# Teichoic acid biosynthesis - Streptococcus mutans LJ23 (serotype k)
KEGG pathway smj00552
Organism: Streptococcus mutans LJ23 (serotype k) (Prokaryotes > Bacteria > Bacilli > Streptococcus)
Derived from the reference map by orthology, which does not show that the pathway is active here.
Class: Metabolism > Glycan biosynthesis and metabolism

[Reactions]
* di-trans,poly-cis-Undecaprenyl diphosphate => di-trans,poly-cis-Undecaprenyl phosphate. di-trans,poly-cis-Undecaprenyl diphosphate + H2O <=> di-trans,poly-cis-Undecaprenyl phosphate + Orthophosphate (R05627, EC 3.6.1.27). Catalysed by undecaprenyl-diphosphatase: uppP (SMULJ23_1724); undecaprenyl-diphosphatase: SMULJ23_0434.
* D-Alanine + (DAG)1 (Glc)2 (GlcNAc)1 (Gro)2 (*)1 (P)2 => (Ala)1 (DAG)1 (Glc)2 (GlcNAc)1 (Gro)2 (*)1 (P)2. ATP + D-Alanine + G13185 <=> AMP + Diphosphate + G13186 (R12812, EC 6.1.1.13). Catalysed by D-alanine--poly(phosphoribitol) ligase subunit 1: dltA (SMULJ23_0444); membrane protein involved in D-alanine export: dltB (SMULJ23_0445); D-alanine transfer protein: dltD (SMULJ23_0447); D-alanine--poly(phosphoribitol) ligase subunit 2: dltC (SMULJ23_0446).
* D-Alanine + (DAG)1 (Gal)2 (Glc)1 (Gro)2 (*)1 (P)2 => (Ala)1 (DAG)1 (Gal)2 (Glc)1 (Gro)2 (*)1 (P)2. ATP + D-Alanine + G13192 <=> AMP + Diphosphate + G13193 (R12904, EC 6.1.1.13). Catalysed by D-alanine--poly(phosphoribitol) ligase subunit 1: dltA; membrane protein involved in D-alanine export: dltB; D-alanine transfer protein: dltD; D-alanine--poly(phosphoribitol) ligase subunit 2: dltC.
* UDP-N-acetyl-D-glucosamine + di-trans,poly-cis-Undecaprenyl phosphate => N-Acetyl-alpha-D-glucosaminyl-diphospho-ditrans,octacis-undecaprenol. UDP-N-acetyl-D-glucosamine + di-trans,poly-cis-Undecaprenyl phosphate <=> N-Acetyl-alpha-D-glucosaminyl-diphospho-ditrans,octacis-undecaprenol + UMP (R12859, EC 2.7.8.33). Catalysed by UDP-GlcNAc:undecaprenyl-phosphate/decaprenyl-phosphate GlcNAc-1-phosphate transferase: rgpG (SMULJ23_1722).
* D-Alanine + alpha-Glycosylated WTA => (Ala)1 (Glc)1 (GlcNAc)1 (Gro)2 (ManNAc)1 (*)1 (P)2 (PP-Und)1. ATP + D-Alanine + alpha-Glycosylated WTA <=> AMP + Diphosphate + G13180 (R12863, EC 6.1.1.13). Catalysed by D-alanine--poly(phosphoribitol) ligase subunit 1: dltA; membrane protein involved in D-alanine export: dltB; D-alanine transfer protein: dltD; D-alanine--poly(phosphoribitol) ligase subunit 2: dltC.
* D-Alanine + beta-Glycosylated WTA => (Ala)1 (Glc)1 (GlcNAc)1 (Gro)1 (ManNAc)1 (Rib-ol)2 (*)1 (P)3 (PP-Und)1. ATP + D-Alanine + beta-Glycosylated WTA <=> AMP + Diphosphate + G13171 (R12867, EC 6.1.1.13). Catalysed by D-alanine--poly(phosphoribitol) ligase subunit 1: dltA; membrane protein involved in D-alanine export: dltB; D-alanine transfer protein: dltD; D-alanine--poly(phosphoribitol) ligase subunit 2: dltC.
* D-Alanine + alpha-O-GlcNAcylated WTA => (Ala)1 (GlcNAc)2 (Gro)2 (ManNAc)1 (Rib-ol)1 (*)1 (P)3 (PP-Und)1. ATP + D-Alanine + alpha-O-GlcNAcylated WTA <=> AMP + Diphosphate + G13175 (R12871, EC 6.1.1.13). Catalysed by D-alanine--poly(phosphoribitol) ligase subunit 1: dltA; membrane protein involved in D-alanine export: dltB; D-alanine transfer protein: dltD; D-alanine--poly(phosphoribitol) ligase subunit 2: dltC.
* D-Alanine + beta-O-GlcNAcylated WTA => (Ala)1 (GlcNAc)2 (Gro)2 (ManNAc)1 (Rib-ol)1 (*)1 (P)3 (PP-Und)1. ATP + D-Alanine + beta-O-GlcNAcylated WTA <=> AMP + Diphosphate + G13177 (R12873, EC 6.1.1.13). Catalysed by D-alanine--poly(phosphoribitol) ligase subunit 1: dltA; membrane protein involved in D-alanine export: dltB; D-alanine transfer protein: dltD; D-alanine--poly(phosphoribitol) ligase subunit 2: dltC.
* D-Alanine + (GlcNAc)2 (Gro)2 (ManNAc)1 (Rib-ol)1 (*)1 (P)3 (PP-Und)1 => (Ala)1 (GlcNAc)2 (Gro)2 (ManNAc)1 (Rib-ol)1 (*)1 (P)3 (PP-Und)1. ATP + D-Alanine + G13178 <=> AMP + Diphosphate + G13179 (R12875, EC 6.1.1.13). Catalysed by D-alanine--poly(phosphoribitol) ligase subunit 1: dltA; membrane protein involved in D-alanine export: dltB; D-alanine transfer protein: dltD; D-alanine--poly(phosphoribitol) ligase subunit 2: dltC.
* Phosphatidylglycerol + Glc2-DAG => GroP-Glc2DAG. Phosphatidylglycerol + Glc2-DAG <=> 1,2-Diacyl-sn-glycerol + GroP-Glc2DAG (R12900, EC 2.7.8.20). Catalysed by lipoteichoic acid synthase: SMULJ23_1234.
* Phosphatidylglycerol + GroP-Glc2DAG => Polyglycerolphosphate lipoteichoic acid. n Phosphatidylglycerol + GroP-Glc2DAG <=> n 1,2-Diacyl-sn-glycerol + Polyglycerolphosphate lipoteichoic acid (R12901). Catalysed by lipoteichoic acid synthase: SMULJ23_1234.
* UDP-D-glucose + 1,2-Diacyl-sn-glycerol => alpha-Glc-DAG. UDP-D-glucose + 1,2-Diacyl-sn-glycerol <=> UDP + alpha-Glc-DAG (R12902, EC 2.4.1.337). Catalysed by 1,2-diacylglycerol 3-alpha-glucosyltransferase: SMULJ23_0538.
* Phosphatidylglycerol + GroP-Gal-Glc-DAG => Polyglycerolphosphate lipoteichoic acid. n Phosphatidylglycerol + GroP-Gal-Glc-DAG <=> n 1,2-Diacyl-sn-glycerol + Polyglycerolphosphate lipoteichoic acid (R12813). Catalysed by lipoteichoic acid synthase: SMULJ23_1234.

[Other genes on the map]
* SMULJ23_1223: putative transcriptional regulator [K01005; EC 2.7.8.-]
* brpA (SMULJ23_1569): putative transcriptional regulator [K01005; EC 2.7.8.-]
